AGORA2 Salmonella enterica subsp enterica serovar Montevideo str CT 02035321: Reactions with no subsystem
Organism: Salmonella enterica subsp enterica serovar Montevideo str CT 02035321
31 reactions and 18 genes.

reaction | equation | compartment | EC | gene rule | PMID
ATPS4pp: ATP synthase (four protons for one ATP), periplasmatic | ADP [cytosol] + 4 H+ [periplasm] + phosphate [cytosol] → ATP [cytosol] + H2O [cytosol] + 3 H+ [cytosol] | several | - | - | -
CYTBDpp: cytochrome oxidase bd (ubiquinol-8: 2 protons), periplasmatic | 2 H+ [cytosol] + 0.5 O2 [cytosol] + Ubiquinol-8 [cytosol] → H2O [cytosol] + 2 H+ [periplasm] + Ubiquinone-8 [cytosol] | several | - | - | -
FDH2pp: formate dehydrogenase (quinone-8: 2 protons), periplasmatic | Formate [cytosol] + 3 H+ [cytosol] + Ubiquinone-8 [cytosol] → CO2 [cytosol] + 2 H+ [periplasm] + Ubiquinol-8 [cytosol] | several | - | - | -
FRDO: frdo | Reduced ferredoxin + NADP+ → Oxidized ferredoxin + H+ + NADPH | cytosol | 1.18.1.2 | SEEM5321_RS21050 | -
HYD1pp: hydrogenase (ubiquinone-8: 2 protons), periplasmatic | Hydrogen [cytosol] + 2 H+ [cytosol] + Ubiquinone-8 [cytosol] → 2 H+ [periplasm] + Ubiquinol-8 [cytosol] | several | - | - | -
NADH5: NADH dehydrogenase (ubiquinone-8 ) | H+ + NADH + Ubiquinone-8 → NAD+ + Ubiquinol-8 | cytosol | 1.6.5.3 | SEEM5321_RS06995 | -
NADH6pp: NADH dehydrogenase (ubiquinone-8 & 3.5 protons), periplasmatic | 4.5 H+ [cytosol] + NADH [cytosol] + Ubiquinone-8 [cytosol] → 3.5 H+ [periplasm] + NAD+ [cytosol] + Ubiquinol-8 [cytosol] | several | - | - | -
NO3R1pp: Nitrate reductase (Ubiquinol-8), periplasmatic | 2 H+ [cytosol] + Nitrate [cytosol] + Ubiquinol-8 [cytosol] → H2O [cytosol] + 2 H+ [periplasm] + Nitrite [cytosol] + Ubiquinone-8 [cytosol] | several | - | - | -
NTRIR2x: nitrite Reductase (NADH) | 5 H+ + 3 NADH + Nitrite → 2 H2O + 3 NAD+ + Ammonium | cytosol | 1.7.1.15 | 882860.3.3159_50.peg | -
NTRIR2y: Nitrite reductase (NADP) | 5 H+ + 3 NADPH + Nitrite → 2 H2O + 3 NADP+ + Ammonium | cytosol | 1.7.1.4 | 882860.3.3159_50.peg | -
NTRIR5: Cytochrome c nitrite reductase | 6 Ferricytochrome c + 2 H2O + Ammonium ⇌ 6 Ferrocytochrome C + 8 H+ + Nitrite | cytosol | 1.7.2.2 | SEEM5321_RS09170 | -
NO3rPuqpp: Respiratory nitrate reductase, periplasmic (Ubiquinol), periplasmatic | Nitrate [periplasm] + Ubiquinol-8 [cytosol] → H2O [periplasm] + Nitrite [periplasm] + Ubiquinone-8 [cytosol] | several | - | - | -
NO2rPmqpp: Ammonia-forming cytochrome c nitrite reductase, periplasmic (Menaquinol), periplasmatic | 2 H+ [periplasm] + 3 Menaquinol 8 [cytosol] + Nitrite [periplasm] → 2 H2O [periplasm] + 3 Menaquinone 8 [cytosol] + Ammonium [periplasm] | several | - | - | -
HYD2pp: Hydrogenase (menaquinone8: 2 protons), periplasmatic | Hydrogen [cytosol] + 2 H+ [cytosol] + Menaquinone 8 [cytosol] → 2 H+ [periplasm] + Menaquinol 8 [cytosol] | several | - | - | -
CYOmqpp: Cytochrome oxidase, proton pump (Menaquinol), periplasmatic | 4 H+ [cytosol] + Menaquinol 8 [cytosol] + 0.5 O2 [cytosol] → H2O [cytosol] + 4 H+ [periplasm] + Menaquinone 8 [cytosol] | several | - | - | -
NADH10: NADH dehydrogenase (menaquinone-8 & 0 protons) | H+ + Menaquinone 8 + NADH → Menaquinol 8 + NAD+ | cytosol | 1.6.5.3 | SEEM5321_RS06995 | -
CYTBD2pp: cytochrome oxidase bd (menaquinol-8: 2 protons), periplasmatic | 2 H+ [cytosol] + Menaquinol 8 [cytosol] + 0.5 O2 [cytosol] → H2O [cytosol] + 2 H+ [periplasm] + Menaquinone 8 [cytosol] | several | - | - | -
bio1 | 0.0030965 10-Formyltetrahydrofolate + 0.0030965 2-Demethylmenaquinone 8 + 0.0030965 5-Methyltetrahydrofolate + 0.0030965 acyl carrier protein + 0.025011 Peptidoglycan polymer (n subunits) + 0.0030965 Adenosylcobalamin + 0.42793 L-alanine + 0.0030965 S-Adenosyl-L-methionine + 0.2467 L-arginine + 0.20083 L-asparagine + 0.20083 L-aspartate + 40.1102 ATP + 0.0030965 calcium(2+) + 0.0030965 Chloride + 0.010648 cardiolipin (tetraoctadecanoyl, n-C18:0) + 0.010648 cardiolipin (14-methyl-hexadecanoyl, anteiso-C17) + 0.010648 cardiolipin (15-methyl-hexadecanoyl, iso-C17) + 0.0030965 CoA + 0.0030965 Co2+ + 0.025011 core oligosaccharide lipid A + 0.084104 CTP + 0.0030965 Cu2+ + 0.076147 L-cysteine + 0.015315 dATP + 0.016725 dCTP + 0.016725 dGTP + DNA replication + 0.02504 dTDP-L-rhamnose + 0.015315 dTTP + 0.0030965 FAD + 0.0030965 Fe2+ + 0.0030965 Fe3+ + 0.21909 L-glutamine + 0.21909 L-glutamate + 0.50987 Glycine + 0.0030965 Reduced glutathione + 0.13541 GTP + 35.5403 H2O + 0.079264 L-histidine + 0.2418 L-isoleucine + 0.0030965 potassium + 0.02504 KDO(2)-lipid IV(A) with laurate + 0.37539 L-leucine + 0.28544 L-lysine + 0.1278 L-methionine + 0.0030965 magnesium + 0.0030965 Mn2+ + 0.0030965 Menaquinone 8 + 0.0030965 NAD+ + 0.0030965 NADP+ + 0.010648 phosphatidylethanolamine (dioctadecanoyl, n-C18:0) + 0.010648 Phosphatidylethanolamine (14-methyl-hexadecanoyl, anteiso-C17) + 0.010648 Phosphatidylethanolamine (15-methyl-hexadecanoyl, iso-C17) + 0.010648 Phosphatidylglycerol (dioctadecanoyl, n-C18:0) + 0.010648 Phosphatidylglycerol (14-methyl-hexadecanoyl, anteiso-C17) + 0.010648 Phosphatidylglycerol (15-methyl-hexadecanoyl, iso-C17) + 0.15452 L-phenylalanine + 0.0030965 Protoheme + 0.18435 L-proline + Protein biosynthesis + 0.0030965 Putrescine + 0.0030965 Pyridoxal 5-phosphate + 0.0030965 Ubiquinone-8 + 0.0030965 Riboflavin + RNA transcription + 0.17946 L-serine + 0.0030965 Siroheme + 0.0030965 sulfate + 0.0030965 Spermidine + 0.0030965 5,6,7,8-Tetrahydrofolate + 0.0030965 Thiamine diphosphate + 0.21107 L-threonine + 0.047202 L-tryptophan + 0.12068 L-tyrosine + 0.025011 Undecaprenyl diphosphate + 0.090832 UTP + 0.35223 L-valine + 0.0030965 Zinc → 0.025011 Peptidoglycan polymer (n-1 subunits) + 40 ADP + 0.0030965 apoprotein + Produced biomass + 0.0030965 Cobinamide + 0.0030965 5,6-Dimethylbenzimidazole + 40 H+ + 39.9969 phosphate + 0.4846 Diphosphate | cytosol | - | - | -
DMSOR1: Dimethyl sulfoxide reductase (Menaquinol 8) | Dimethyl sulfoxide + Menaquinol 8 → Dimethyl sulfide + H2O + Menaquinone 8 | cytosol | 1.8.5.3 | (SEEM5321_RS09330 or SEEM5321_RS15830) and (SEEM5321_RS00620 or SEEM5321_RS09335 or SEEM5321_RS15835) and (SEEM5321_RS00610 or SEEM5321_RS09325 or SEEM5321_RS15825) | -
DMSORmqpp: Dimethyl sulfoxide reductase (Menaquinol), periplasmatic | Dimethyl sulfoxide [periplasm] + Menaquinol 8 [cytosol] → Dimethyl sulfide [periplasm] + H2O [periplasm] + Menaquinone 8 [cytosol] | several | - | - | -
NO3R2pp: Nitrate reductase (Menaquinol-8), periplasmatic | 2 H+ [cytosol] + Menaquinol 8 [cytosol] + Nitrate [cytosol] → H2O [cytosol] + 2 H+ [periplasm] + Menaquinone 8 [cytosol] + Nitrite [cytosol] | several | - | - | -
NO3rPmqpp: Respiratory nitrate reductase, periplasmic (Menaquinol), periplasmatic | Menaquinol 8 [cytosol] + Nitrate [periplasm] → H2O [periplasm] + Menaquinone 8 [cytosol] + Nitrite [periplasm] | several | - | - | -
NO2rPuqpp: Ammonia-forming cytochrome c nitrite reductase, periplasmic (Ubiquinol), periplasmatic | 2 H+ [periplasm] + Nitrite [periplasm] + 3 Ubiquinol-8 [cytosol] → 2 H2O [periplasm] + Ammonium [periplasm] + 3 Ubiquinone-8 [cytosol] | several | - | - | -
TMAOR1: Trimethylamine N-oxide reductase (menaquinol 8) | H+ + Menaquinol 8 + Trimethylamine N-oxide → H2O + Menaquinone 8 + trimethylamine | cytosol | 1.6.6.9 | (SEEM5321_RS09325 or SEEM5321_RS15825 or SEEM5321_RS00610) and (SEEM5321_RS09330 or SEEM5321_RS15830) and (SEEM5321_RS15835 or SEEM5321_RS09335 or SEEM5321_RS00620) | -
TMAOR1epp: Trimethylamine N-oxide reductase menaquinol 8 (extracellular) irreversible, periplasmatic | H+ [periplasm] + Menaquinol 8 [cytosol] + Trimethylamine N-oxide [periplasm] → H2O [periplasm] + Menaquinone 8 [cytosol] + trimethylamine [periplasm] | several | - | - | -
TMAOR2epp: Trimethylamine N-oxide reductase demethylmenaquinol 8 (extracellular), periplasmatic | 2-Demethylmenaquinol 8 [cytosol] + H+ [periplasm] + Trimethylamine N-oxide [periplasm] ⇌ 2-Demethylmenaquinone 8 [cytosol] + H2O [periplasm] + trimethylamine [periplasm] | several | - | - | -
HYD3: Hydrogenase (Demethylmenaquinone-8: 2 protons) | 2-Demethylmenaquinone 8 + Hydrogen → 2-Demethylmenaquinol 8 | cytosol | 1.12.99.6 | (SEEM5321_RS05240 or SEEM5321_RS19360 or SEEM5321_RS03230) and (SEEM5321_RS05235 or SEEM5321_RS03235 or SEEM5321_RS19375) | -
DMSOR2: Dimethyl sulfoxide reductase (Demethylmenaquinol 8) | 2-Demethylmenaquinol 8 + Dimethyl sulfoxide → 2-Demethylmenaquinone 8 + Dimethyl sulfide + H2O | cytosol | 1.8.5.3 | (SEEM5321_RS09335 or SEEM5321_RS15835 or SEEM5321_RS00620) and (SEEM5321_RS15830 or SEEM5321_RS09330) and (SEEM5321_RS00610 or SEEM5321_RS09325 or SEEM5321_RS15825) | -
NADH9: NADH dehydrogenase (demethylmenaquinone-8 & 0 protons) | 2-Demethylmenaquinone 8 + H+ + NADH → 2-Demethylmenaquinol 8 + NAD+ | cytosol | 1.6.5.3 | SEEM5321_RS06995 | -
DMSORdmqpp: Dimethyl sulfoxide reductase (2-demethylmenaquinone), periplasmatic | 2-Demethylmenaquinol 8 [cytosol] + Dimethyl sulfoxide [periplasm] → 2-Demethylmenaquinone 8 [cytosol] + Dimethyl sulfide [periplasm] + H2O [periplasm] | several | - | - | -
TMAOR2: Trimethylamine N-oxide reductase (demethylmenaquinol 8) | 2-Demethylmenaquinol 8 + H+ + Trimethylamine N-oxide → 2-Demethylmenaquinone 8 + H2O + trimethylamine | cytosol | 1.6.6.9 | (SEEM5321_RS15825 or SEEM5321_RS09325 or SEEM5321_RS00610) and (SEEM5321_RS00620 or SEEM5321_RS15835 or SEEM5321_RS09335) and (SEEM5321_RS15830 or SEEM5321_RS09330) | -

Genes: SEEM5321_RS09330, SEEM5321_RS15830, SEEM5321_RS00620, SEEM5321_RS09335, SEEM5321_RS15835, SEEM5321_RS00610, SEEM5321_RS09325, SEEM5321_RS15825, SEEM5321_RS21050, SEEM5321_RS05240, SEEM5321_RS19360, SEEM5321_RS03230, SEEM5321_RS05235, SEEM5321_RS03235, SEEM5321_RS19375, SEEM5321_RS06995, 882860.3.3159_50.peg, SEEM5321_RS09170